One subsystem of model (LewisLabUCSD/iCHO3K), a genome-scale metabolic model of an organism or community that the file does not name: 13 reactions and 4 genes.

- H+ + NADPH(-4) + O2 + 20-hydroxy-leukotriene B4(1-) -> H2O + NADP(-3) + 20-dihydroxyleukotriene B4 in the endoplasmic reticulum. RE3014, encoded by ((100761725) or (100772743) or (100774306) or (100774306)) and (100689241).
- H+ + NADPH(-4) + O2 + 20-dihydroxyleukotriene B4 -> H2O + NADP(-3) + 20-trihydroxy-leukotriene-B4 in the endoplasmic reticulum. RE3015, encoded by ((100761725) or (100772743) or (100774306) or (100774306)) and (100689241).
- H2O + H+ + w-carboxy leukotriene B4 <-> 20-trihydroxy-leukotriene-B4 in the endoplasmic reticulum. RE3016, no gene assigned.
- H2O + 20-oxo-leukotriene B4 <-> 20-dihydroxyleukotriene B4 in the endoplasmic reticulum. RE3017, no gene assigned.
- NAD(1-) + 20-hydroxy-leukotriene B4(1-) <-> H+ + NADH(2-) + 20-oxo-leukotriene B4 in the endoplasmic reticulum. RE3011, no gene assigned.
- H2O + NAD(1-) + 20-oxo-leukotriene B4 <-> 2 H+ + NADH(2-) + w-carboxy leukotriene B4 in the endoplasmic reticulum. RE3012, no gene assigned.
- NADPH(-4) + 1.5 O2 + 20-hydroxy-leukotriene B4(1-) -> 2 H2O + NADP(-3) + w-carboxy leukotriene B4 in the endoplasmic reticulum. cytochrome p450 leukotriene B4, no gene assigned.
- H2O + leukotriene C4(2-) <-> Glycine + leukotriene F4 in the cytosol. Leukotriene C4 carboxypeptidase, no gene assigned.
- H2O + leukotriene D4(1-) <-> Glycine + leukotriene E4(1-) in the cytosol. Leukotriene D4 dipeptidase (EC 3.4.14.6), no gene assigned.
- L-glutamate(1-) + leukotriene E4(1-) <-> H2O + leukotriene F4 in the cytosol. Gamma-glutamyltransferase (EC 2.3.2.-), no gene assigned.
- prostaglandin D2(1-) <-> H2O + Prostaglandin J2 in the endoplasmic reticulum. RE2079, no gene assigned.
- Prostaglandin J2 <-> delta12-Prostaglandin J2 in the endoplasmic reticulum. RE3421, no gene assigned.
- prostaglandin D2(1-) <-> H2O + delta12-Prostaglandin J2 in the endoplasmic reticulum. RE3524, no gene assigned.

Genes: 100761725, 100772743, 100774306, 100689241

Subsystem: EICOSANOID METABOLISM